One subsystem of AUG15_reduced_model_CF_ZeLa_P2_Bio145 (LewisLabUCSD/iCHO3K), a genome-scale metabolic model of an organism or community that the file does not name: 5 reactions and 7 genes.

reaction | equation | compartment | EC | gene rule | PMID
glyoxylate oxidase | h2o + NAD+ + glyoxylate => 2 H+ + NADH + oxalate | cytosol | - | Ldha or Ldhb or Uevld or LOC100751672 | -
hydroxypyruvate reductase (NADH) | H+ + NADH + hydroxypyruvate => NAD+ + (s)-glycerate | cytosol | - | Grhpr or Ldhb or Ldha or LOC100770821 | -
hydroxypyruvate reductase (NADH) | H+ + NADH + hydroxypyruvate => NAD+ + d-glycerate | cytosol | 1.1.1.26, 1.1.1.29, 1.1.1.81 | Grhpr or Ldhb or Ldha or LOC100770821 | -
glycerate kinase | atp c10h12n5o13p3 + d-glycerate => H+ + adp c10h12n5o10p2 + d-glycerate 2-phosphate | cytosol | 2.7.1.165, 2.7.1.31 | Glyctk | -
Hydroxypyruvate reductase (NADPH) | H+ + NADPH + hydroxypyruvate => NADP+ + d-glycerate | cytosol | 1.1.1, 1.1.1.79, 1.1.1.81 | Grhpr | -

Genes: Ldha, Ldhb, Uevld, LOC100751672, Glyctk, Grhpr, LOC100770821

Subsystem: GLYOXYLATE AND DICARBOXYLATE METABOLISM